One subsystem of Limosilactobacillus reuteri KUB-AC5 GSMM (r-kasidit/synbio-tutorial), a genome-scale metabolic model of Limosilactobacillus reuteri: 19 reactions and 13 genes.

1. L-serine deaminase, EC 4.3.1.15, 4.3.1.17, 4.3.1.19
   L-Serine => Ammonium + Pyruvate  (cytosol)
   Genes: AC5u0009GL001472 and AC5u0009GL001471

2. aspartate kinase, EC 2.7.2.4
   L-Aspartate + ATP => 4-Phospho-L-aspartate + ADP  (cytosol)
   Genes: AC5u0009GL001355

3. aspartate-semialdehyde dehydrogenase, EC 1.2.1.11
   L-Aspartate 4-semialdehyde + NADP+ + Phosphate <=> 4-Phospho-L-aspartate + H+ + NADPH  (cytosol)
   Genes: AC5u0009GL001362

4. glycine hydroxymethyltransferase, EC 2.1.2.1
   L-Serine + 5,6,7,8-Tetrahydrofolate <=> Glycine + H2O + 5,10-Methylenetetrahydrofolate  (cytosol)
   Genes: AC5u0009GL000116

5. Cystathionine beta synthase, EC 4.2.1.22
   L-Homocysteine + L-Serine => L-Cystathionine + H2O  (cytosol)
   Genes: AC5u0009GL001444 or AC5u0009GL002043

6. homoserine dehydrogenase (NADPH), EC 1.1.1.3
   L-Homoserine + NADP+ <=> L-Aspartate 4-semialdehyde + H+ + NADPH  (cytosol)
   Genes: AC5u0009GL000902

7. ATP:L-homoserine O-phosphotransferase, EC 2.7.1.39
   ATP + L-Homoserine <=> ADP + O-Phospho-L-homoserine  (cytosol)
   Genes: AC5u0009GL000901

8. O-phospho-L-homoserine phosphate-lyase (adding water;L-threonine-forming), EC 4.2.3.1
   H2O + O-Phospho-L-homoserine => Phosphate + L-Threonine  (cytosol)
   Genes: AC5u0009GL000903

9. L-threonine dehydrogenase, EC 1.1.1.103
   NAD+ + L-Threonine => H+ + NADH + L-2-Amino-3-oxobutanoate  (cytosol)

10. L-2-amino-3-oxobutanoate decarboxylation (spontaneous), EC 1.1.1.381
   H+ + L-2-Amino-3-oxobutanoate => CO2 + Aminoacetone  (cytosol)

11. Aminopropanol dehydrogenase reversible, EC 1.1.1.75, 2.3.1.37
   H+ + NADH + Aminoacetone <=> 1-Aminopropan-2-ol + NAD+  (cytosol)
   Genes: AC5u0009GL001480

12. L-allo-threonine dehydrogenase, EC 1.1.1.381
   NADP+ + L-Allo-threonine <=> H+ + NADPH + L-2-Amino-3-oxobutanoate  (cytosol)
   Genes: AC5u0009GL001259

13. Threonine aldolase, EC 4.1.2.48, 4.1.2.5
   L-Threonine => Acetaldehyde + Glycine  (cytosol)
   Genes: AC5u0009GL000116

14. D-alanine transaminase
   D-Alanine + Pyridoxal 5'-phosphate => Pyridoxamine 5'-phosphate + Pyruvate  (cytosol)
   Genes: AC5u0009GL000116

15. Alanine transaminase
   L-Alanine + Pyridoxal 5'-phosphate => Pyridoxamine 5'-phosphate + Pyruvate  (cytosol)
   Genes: AC5u0009GL000116

16. L-serine dehydrogenase, EC 1.1.1.276
   NADP+ + L-Serine <=> H+ + NADPH + 2-Aminomalonate semialdehyde  (cytosol)
   Genes: AC5u0009GL001259

17. Tetrahydrofolate aminomethyltransferase, EC 2.1.2.10
   H2O + 5,10-Methenyltetrahydrofolate => 5-Formyltetrahydrofolate + H+  (cytosol)
   Genes: AC5u0009GL000116

18. L-allo-Threonine Aldolase
   L-Allo-threonine => Acetaldehyde + Glycine  (cytosol)
   Genes: AC5u0009GL000116

19. Serine O-acetyltransferase, EC 2.3.1.30
   Acetyl-CoA + L-Serine <=> O-Acetyl-L-serine + CoA  (cytosol)
   Genes: AC5u0009GL001357

Subsystem: Glycine, serine and threonine metabolism